A KEGG organism pathway
Organism: Galdieria sulphuraria (Eukaryotes > Plants > Red algae > Bangiophyceae) (part 6 of 8)
Projected from a reference pathway through KEGG orthologs, so not all of it need apply to this organism.

Further reactions:
  Malonyl-[acyl-carrier protein] + Hexadecanoyl-[acp] <=> 3-Oxostearoyl-[acp]. Hexadecanoyl-[acp] + Malonyl-[acyl-carrier protein] <=> 3-Oxostearoyl-[acp] + Acyl-carrier protein + CO2 (R07762, EC 2.3.1.179, 2.3.1.199). Catalysed by 3-oxoacyl-[acyl-carrier-protein] synthase II: Gasu_08550, Gasu_14230; fatty acid elongase 3: Gasu_34740.
  3-Oxostearoyl-[acp] <=> (3R)-3-Hydroxyoctadecanoyl-[acyl-carrier protein]. 3-Oxostearoyl-[acp] + NADPH + H+ <=> (3R)-3-Hydroxyoctadecanoyl-[acyl-carrier protein] + NADP+ (R07763, EC 1.1.1.100). Catalysed by 3-oxoacyl-[acyl-carrier protein] reductase: Gasu_60850.
  (3R)-3-Hydroxyoctadecanoyl-[acyl-carrier protein] <=> (2E)-Octadecenoyl-[acp]. (3R)-3-Hydroxyoctadecanoyl-[acyl-carrier protein] <=> (2E)-Octadecenoyl-[acp] + H2O (R07764, EC 2.3.1.-, 4.2.1.-). Catalysed by 3-hydroxyacyl-[acyl-carrier-protein] dehydratase: Gasu_42260.
  (2E)-Octadecenoyl-[acp] <=> Octadecanoyl-[acyl-carrier protein]. (2E)-Octadecenoyl-[acp] + NADH + H+ <=> Octadecanoyl-[acyl-carrier protein] + NAD+ (R07765, EC 1.3.1.9). Catalysed by enoyl-[acyl-carrier protein] reductase I: Gasu_47760.
  Palmitoyl-CoA + Retinol <=> CoA + Retinyl palmitate (R02367, EC 2.3.1.76). Catalysed by diacylglycerol O-acyltransferase 1: Gasu_29900.
  Retinol <=> Retinal. Retinol + NAD+ <=> Retinal + NADH + H+ (R02124, EC 1.1.1.1). Catalysed by S-(hydroxymethyl)glutathione dehydrogenase / alcohol dehydrogenase: Gasu_38040.
  Links Retinol and Retinyl ester. Acyl-CoA + Retinol <=> CoA + Retinyl ester (R02366, EC 2.3.1.76). Catalysed by diacylglycerol O-acyltransferase 1: Gasu_29900.
  11-cis-Retinol <=> 11-cis-Retinyl palmitate. Palmitoyl-CoA + 11-cis-Retinol <=> CoA + 11-cis-Retinyl palmitate (R08381, EC 2.3.1.76). Catalysed by diacylglycerol O-acyltransferase 1: Gasu_29900.
  Acetyl-CoA <=> Malonyl-CoA. Malonyl-CoA <=> Acetyl-CoA + CO2 (R00233, EC 4.1.1.9). Catalysed by malonyl-CoA decarboxylase: Gasu_14170, Gasu_45160, Gasu_50060, Gasu_50070, Gasu_57660.
  Malonyl-CoA <=> Very-long-chain 3-oxoacyl-CoA. Very-long-chain acyl-CoA + Malonyl-CoA <=> Very-long-chain 3-oxoacyl-CoA + CO2 + CoA (R10825, EC 2.3.1.199). Catalysed by fatty acid elongase 3: Gasu_34740; 3-ketoacyl-CoA synthase: Gasu_26960.
  Acetoacetyl-CoA <=> (S)-3-Hydroxybutanoyl-CoA. (S)-3-Hydroxybutanoyl-CoA + NADP+ <=> Acetoacetyl-CoA + NADPH + H+ (R01976, EC 1.1.1.157). Catalysed by 3-hydroxybutyryl-CoA dehydrogenase: Gasu_25130.
  Episterol <=> 5,7,24(28)-Ergostatrienol. Episterol + 2 Ferrocytochrome b5 + Oxygen + 2 H+ <=> 5,7,24(28)-Ergostatrienol + 2 Ferricytochrome b5 + 2 H2O (R07505). Catalysed by Delta7-sterol 5-desaturase: Gasu_09900.
  Carnosine <=> beta-Alanyl-N(pi)-methyl-L-histidine. S-Adenosyl-L-methionine + Carnosine <=> S-Adenosyl-L-homocysteine + beta-Alanyl-N(pi)-methyl-L-histidine (R02144, EC 2.1.1.22). Catalysed by carnosine N-methyltransferase: Gasu_17380.
  beta-Alanine <=> Carnosine. Carnosine + H2O <=> beta-Alanine + L-Histidine (R01166, EC 3.4.13.18). Catalysed by cytosolic nonspecific dipeptidase: Gasu_32150.
  3-Oxopropanoate <=> beta-Alanine. beta-Alanine + 2-Oxoglutarate <=> 3-Oxopropanoate + L-Glutamate (R00908, EC 2.6.1.19). Catalysed by 4-aminobutyrate aminotransferase / (S)-3-amino-2-methylpropionate transaminase: Gasu_45900, Gasu_54040, Gasu_54340.
  Methylmalonate <=> (R)-Methylmalonyl-CoA. Methylmalonate + CoA + ATP <=> (R)-Methylmalonyl-CoA + AMP + Diphosphate (R03383, EC 6.2.1.-). Catalysed by malonyl-CoA/methylmalonyl-CoA synthetase: Gasu_34930.
  Propanoyl-CoA <=> Enzyme N6-(S-propyldihydrolipoyl)lysine. Propanoyl-CoA + Enzyme N6-(dihydrolipoyl)lysine <=> CoA + Enzyme N6-(S-propyldihydrolipoyl)lysine (R10998, EC 2.3.1.168). Catalysed by 2-oxoisovalerate dehydrogenase E2 component (dihydrolipoyl transacylase): Gasu_28740.
  L-Glutamate <=> L-Glutamine. L-Glutamine + H2O <=> L-Glutamate + Ammonia (R00256, EC 6.3.5.5). Catalysed by carbamoyl-phosphate synthase large subunit: Gasu_13380; carbamoyl-phosphate synthase / aspartate carbamoyltransferase / dihydroorotase: Gasu_42540.
  2-Oxoglutaramate <=> 2-Oxoglutarate. 2-Oxoglutaramate + H2O <=> 2-Oxoglutarate + Ammonia (R00269, EC 3.5.1.3). Catalysed by omega-amidase: Gasu_14460.
  L-Glutamate <=> (S)-1-Pyrroline-5-carboxylate. (S)-1-Pyrroline-5-carboxylate + NAD+ + 2 H2O <=> L-Glutamate + NADH + H+ (R00707, EC 1.2.1.88). Catalysed by 1-pyrroline-5-carboxylate dehydrogenase: Gasu_37950.
  2-Oxoglutarate <=> L-Glutamate. L-Glutamate + NAD+ + H2O <=> 2-Oxoglutarate + Ammonia + NADH + H+ (R00243, EC 1.4.1.3). Catalysed by glutamate dehydrogenase (NAD(P)+): Gasu_36460.
  Glycine + 2-Oxoglutarate <=> Glyoxylate + L-Glutamate. Glycine + H2O + Oxygen <=> Glyoxylate + Ammonia + Hydrogen peroxide (R00366, EC 1.4.3.3). Catalysed by D-amino-acid oxidase: Gasu_02970.
  Glyoxylate <=> Glycolate. Glycolate + NADP+ <=> Glyoxylate + NADPH + H+ (R00465, EC 1.1.1.79). Catalysed by glyoxylate/hydroxypyruvate reductase: Gasu_47310.
  (4R)-4-Hydroxy-2-oxoglutarate <=> L-erythro-4-Hydroxyglutamate. L-erythro-4-Hydroxyglutamate + 2-Oxoglutarate <=> (4R)-4-Hydroxy-2-oxoglutarate + L-Glutamate (R05052, EC 2.6.1.1). Catalysed by aspartate aminotransferase, cytoplasmic: Gasu_31800; aspartate aminotransferase, mitochondrial: Gasu_38180.
  L-erythro-4-Hydroxyglutamate <=> L-1-Pyrroline-3-hydroxy-5-carboxylate. L-1-Pyrroline-3-hydroxy-5-carboxylate + NAD+ + 2 H2O <=> L-erythro-4-Hydroxyglutamate + NADH + H+ (R04444, EC 1.2.1.88). Catalysed by 1-pyrroline-5-carboxylate dehydrogenase: Gasu_37950.
  L-erythro-4-Hydroxyglutamate <=> L-1-Pyrroline-3-hydroxy-5-carboxylate. L-1-Pyrroline-3-hydroxy-5-carboxylate + NADP+ + 2 H2O <=> L-erythro-4-Hydroxyglutamate + NADPH + H+ (R04445, EC 1.2.1.88). Catalysed by 1-pyrroline-5-carboxylate dehydrogenase: Gasu_37950.
  L-erythro-4-Hydroxyglutamate <=> L-4-Hydroxyglutamate semialdehyde. L-erythro-4-Hydroxyglutamate + NADH + H+ <=> L-4-Hydroxyglutamate semialdehyde + NAD+ + H2O (R05051, EC 1.2.1.88). Catalysed by 1-pyrroline-5-carboxylate dehydrogenase: Gasu_37950.
  L-Serine + Glyoxylate <=> Glycine + Hydroxypyruvate. L-Serine + Pyruvate <=> Hydroxypyruvate + L-Alanine (R00585, EC 2.6.1.51). Catalysed by alanine-glyoxylate transaminase / serine-glyoxylate transaminase / serine-pyruvate transaminase: Gasu_01160.
  Glycine <=> L-2-Amino-3-oxobutanoic acid. Acetyl-CoA + Glycine <=> CoA + L-2-Amino-3-oxobutanoic acid (R00371, EC 2.3.1.29). Catalysed by glycine C-acetyltransferase: Gasu_17650.
  alpha-Aminopropiononitrile <=> Alanine. alpha-Aminopropiononitrile + 2 H2O <=> Alanine + Ammonia (R03542, EC 3.5.5.1). Catalysed by nitrilase: Gasu_48390.
  gamma-Amino-gamma-cyanobutanoate <=> Glutamate. gamma-Amino-gamma-cyanobutanoate + 2 H2O <=> Glutamate + Ammonia (R01887, EC 3.5.5.1). Catalysed by nitrilase: Gasu_48390.
  Acetate <=> Acetyl adenylate. ATP + Acetate <=> Diphosphate + Acetyl adenylate (R00316, EC 6.2.1.1). Catalysed by acetyl-CoA synthetase: Gasu_01010, Gasu_15940, Gasu_19550, Gasu_28170.
  Acetyl adenylate <=> Acetyl-CoA. Acetyl adenylate + CoA <=> AMP + Acetyl-CoA (R00236, EC 6.2.1.1). Catalysed by acetyl-CoA synthetase: Gasu_01010, Gasu_15940, Gasu_19550, Gasu_28170.
  Acetaldehyde <=> Acetate. Acetaldehyde + NAD+ + H2O <=> Acetate + NADH + H+ (R00710, EC 1.2.1.3). Catalysed by aldehyde dehydrogenase (NAD+): Gasu_19210, Gasu_27930, Gasu_63180; aldehyde dehydrogenase family 7 member A1: Gasu_48300.
  Pyruvate <=> (R)-Lactate. (R)-Lactate + 2 Ferricytochrome c <=> Pyruvate + 2 Ferrocytochrome c + 2 H+ (R00197, EC 1.1.2.4). Catalysed by D-lactate dehydrogenase (cytochrome): Gasu_38460.
  Acetyl phosphate <=> Acetate. Acetyl phosphate + H2O <=> Acetate + Orthophosphate (R00317, EC 3.6.1.7). Catalysed by acylphosphatase: Gasu_07030.
  Pyruvate <=> Acetyl-CoA. Pyruvate + CoA + NAD+ <=> Acetyl-CoA + CO2 + NADH + H+ (R00209, EC 1.2.1.104). Catalysed by pyruvate dehydrogenase E1 component subunit alpha: Gasu_40510, Gasu_46140, odpA (JL72_p112); pyruvate dehydrogenase E1 component subunit beta: Gasu_14450; dihydrolipoyl dehydrogenase: Gasu_15110, Gasu_58060; pyruvate dehydrogenase E2 component (dihydrolipoyllysine-residue acetyltransferase): Gasu_17610, Gasu_33530, Gasu_57350.
  Pyruvate <=> L-Cysteine. L-Cysteine + H2O <=> Hydrogen sulfide + Pyruvate + Ammonia (R00782, EC 4.4.1.1, 4.4.1.13). Catalysed by kynurenine---oxoglutarate transaminase / cysteine-S-conjugate beta-lyase / glutamine---phenylpyruvate transaminase: Gasu_10540; cystathionine gamma-lyase: Gasu_38670; cysteine-S-conjugate beta-lyase: Gasu_07630.
  L-Cystine <=> Thiocysteine. L-Cystine + H2O <=> Pyruvate + Ammonia + Thiocysteine (R02408, EC 4.4.1.1, 4.4.1.13). Catalysed by kynurenine---oxoglutarate transaminase / cysteine-S-conjugate beta-lyase / glutamine---phenylpyruvate transaminase: Gasu_10540; cystathionine gamma-lyase: Gasu_38670; cysteine-S-conjugate beta-lyase: Gasu_07630.
  L-Cysteate <=> 3-Sulfopyruvate. L-Cysteate + 2-Oxoglutarate <=> 3-Sulfopyruvate + L-Glutamate (R02433, EC 2.6.1.1). Catalysed by aspartate aminotransferase, cytoplasmic: Gasu_31800; aspartate aminotransferase, mitochondrial: Gasu_38180.
  Pyruvate <=> Mercaptopyruvate. Mercaptopyruvate + Thioredoxin <=> Hydrogen sulfide + Pyruvate + Thioredoxin disulfide (R03105, EC 2.8.1.2). Catalysed by thiosulfate/3-mercaptopyruvate sulfurtransferase: Gasu_60440.
  3-Sulfinylpyruvate <=> 3-Sulfino-L-alanine. 3-Sulfino-L-alanine + 2-Oxoglutarate <=> 3-Sulfinylpyruvate + L-Glutamate (R02619, EC 2.6.1.1). Catalysed by aspartate aminotransferase, cytoplasmic: Gasu_31800; aspartate aminotransferase, mitochondrial: Gasu_38180.
  L-Cysteine + [Enzyme]-cysteine <=> [Enzyme]-S-sulfanylcysteine. [Enzyme]-cysteine + L-Cysteine <=> [Enzyme]-S-sulfanylcysteine + L-Alanine (R07460, EC 2.8.1.7). Catalysed by cysteine desulfurase: Gasu_51770.
  3-Sulfino-L-alanine <=> Hypotaurine. 3-Sulfino-L-alanine <=> Hypotaurine + CO2 (R02466, EC 4.1.1.15). Catalysed by glutamate decarboxylase: Gasu_16100.
  Taurine <=> L-Cysteate. L-Cysteate <=> Taurine + CO2 (R01682, EC 4.1.1.15). Catalysed by glutamate decarboxylase: Gasu_16100.
  Mercaptopyruvate <=> L-Cysteine. L-Cysteine + 2-Oxoglutarate <=> Mercaptopyruvate + Glutamate (R00896, EC 2.6.1.1). Catalysed by aspartate aminotransferase, cytoplasmic: Gasu_31800; aspartate aminotransferase, mitochondrial: Gasu_38180.
  Phosphoenolpyruvate <=> Pyruvate. Nucleoside triphosphate + Pyruvate <=> NDP + Phosphoenolpyruvate (R02320, EC 2.7.1.40). Catalysed by pyruvate kinase: Gasu_05980, Gasu_43260, Gasu_48930, Gasu_52590.
  Glyoxylate <=> Glycolate. Glycolate + NAD+ <=> Glyoxylate + NADH + H+ (R00717, EC 1.1.1.29). Catalysed by glycerate dehydrogenase: Gasu_26840.
  2-Oxoglutarate <=> Succinyl-CoA. 2-Oxoglutarate + CoA + NAD+ <=> Succinyl-CoA + CO2 + NADH + H+ (R08549, EC 1.2.1.105). Catalysed by 2-oxoglutarate dehydrogenase E1 component: Gasu_10700, Gasu_23210; dihydrolipoyl dehydrogenase: Gasu_15110, Gasu_58060; 2-oxoglutarate dehydrogenase E2 component (dihydrolipoamide succinyltransferase): Gasu_32380.
  trans,trans-Farnesyl diphosphate <=> Squalene. 2 trans,trans-Farnesyl diphosphate + NADPH + H+ <=> Squalene + 2 Diphosphate + NADP+ (R06223, EC 2.5.1.21). Catalysed by farnesyl-diphosphate farnesyltransferase: Gasu_00950.
  Lanosterol <=> 4,4-Dimethyl-5alpha-cholesta-8,14,24-trien-3beta-ol. Lanosterol + 6 Reduced ferredoxin + 6 H+ + 3 Oxygen <=> 4,4-Dimethyl-5alpha-cholesta-8,14,24-trien-3beta-ol + Formate + 6 Oxidized ferredoxin + 4 H2O (R12323, EC 1.14.15.36). Catalysed by sterol 14alpha-demethylase: Gasu_06490.
  2-Methylpropanoyl-CoA <=> 2-Methylprop-2-enoyl-CoA. 2-Methylpropanoyl-CoA + Acceptor <=> 2-Methylprop-2-enoyl-CoA + Reduced acceptor (R02661, EC 1.3.8.5). Catalysed by short-chain 2-methylacyl-CoA dehydrogenase: Gasu_17150, Gasu_59510.
  (S)-3-Hydroxyisobutyryl-CoA <=> (S)-3-Hydroxyisobutyrate. (S)-3-Hydroxyisobutyryl-CoA + H2O <=> CoA + (S)-3-Hydroxyisobutyrate (R05064, EC 3.1.2.4). Catalysed by 3-hydroxyisobutyryl-CoA hydrolase: Gasu_21730.
  (S)-3-Hydroxyisobutyrate <=> (S)-Methylmalonate semialdehyde. (S)-3-Hydroxyisobutyrate + NAD+ <=> (S)-Methylmalonate semialdehyde + NADH + H+ (R05066, EC 1.1.1.31). Catalysed by 3-hydroxyisobutyrate dehydrogenase: Gasu_04910, Gasu_15760.
  (S)-Methylmalonate semialdehyde <=> Propanoyl-CoA. (S)-Methylmalonate semialdehyde + CoA + NAD+ <=> Propanoyl-CoA + CO2 + NADH + H+ (R00935, EC 1.2.1.27). Catalysed by malonate-semialdehyde dehydrogenase (acetylating) / methylmalonate-semialdehyde dehydrogenase: Gasu_32870, Gasu_33510.
  (S)-Methylmalonate semialdehyde <=> Methylmalonate. (S)-Methylmalonate semialdehyde + NAD+ + H2O <=> Methylmalonate + NADH + H+ (R03869, EC 1.2.1.3). Catalysed by aldehyde dehydrogenase (NAD+): Gasu_19210, Gasu_27930, Gasu_63180; aldehyde dehydrogenase family 7 member A1: Gasu_48300.
  (S)-Methylmalonate semialdehyde <=> L-3-Aminoisobutanoate. L-3-Aminoisobutanoate + 2-Oxoglutarate <=> (S)-Methylmalonate semialdehyde + L-Glutamate (R04188, EC 2.6.1.22). Catalysed by 4-aminobutyrate aminotransferase / (S)-3-amino-2-methylpropionate transaminase: Gasu_45900, Gasu_54040, Gasu_54340.
  2-Methylpropanoyl-CoA <=> [Dihydrolipoyllysine-residue (2-methylpropanoyl)transferase] S-(2-methylpropanoyl)dihydrolipoyllysine. 2-Methylpropanoyl-CoA + Enzyme N6-(dihydrolipoyl)lysine <=> CoA + [Dihydrolipoyllysine-residue (2-methylpropanoyl)transferase] S-(2-methylpropanoyl)dihydrolipoyllysine (R02662, EC 2.3.1.168). Catalysed by 2-oxoisovalerate dehydrogenase E2 component (dihydrolipoyl transacylase): Gasu_28740.
  (9Z,12Z,15Z)-Octadecatrienoic acid <=> Phosphatidylcholine. Phosphatidylcholine + H2O <=> 1-Acyl-sn-glycero-3-phosphocholine + (9Z,12Z,15Z)-Octadecatrienoic acid (R07859, EC 3.1.1.4). Catalysed by TAG lipase / steryl ester hydrolase / phospholipase A2 / LPA acyltransferase: Gasu_07310.
  Phenylpyruvate <=> 2-Hydroxyphenylacetate. Phenylpyruvate + Oxygen <=> 2-Hydroxyphenylacetate + CO2 (R01372, EC 1.13.11.27). Catalysed by 4-hydroxyphenylpyruvate dioxygenase: Gasu_04970, Gasu_45330.
  Phenylpyruvate <=> 2-Hydroxy-3-phenylpropenoate (R01378, EC 5.3.2.1). Catalysed by phenylpyruvate tautomerase: Gasu_17280.
  3-Fumarylpyruvate <=> Fumarate + Pyruvate. 3-Fumarylpyruvate + H2O <=> Fumarate + Pyruvate (R01085, EC 3.7.1.5). Catalysed by acylpyruvate hydrolase: Gasu_27240, Gasu_60660.
  L-Phenylalanine <=> L-Tyrosine. Tetrahydrobiopterin + L-Phenylalanine + Oxygen <=> Dihydrobiopterin + L-Tyrosine + H2O (R01795, EC 1.14.16.1). Catalysed by phenylalanine-4-hydroxylase: Gasu_36410.
  3-(4-Hydroxyphenyl)pyruvate <=> 2-Hydroxy-3-(4-hydroxyphenyl)propenoate (R03342, EC 5.3.2.1). Catalysed by phenylpyruvate tautomerase: Gasu_17280.
  D-Fructose 6-phosphate <=> D-Fructose 1,6-bisphosphate. Diphosphate + D-Fructose 6-phosphate <=> Orthophosphate + D-Fructose 1,6-bisphosphate (R00764, EC 2.7.1.90). Catalysed by diphosphate-dependent phosphofructokinase: Gasu_20900.
  D-Ribulose 5-phosphate <=> D-Ribulose. ATP + D-Ribulose <=> ADP + D-Ribulose 5-phosphate (R01526, EC 2.7.1.47). Catalysed by D-ribulokinase: Gasu_19690.
  GMP <=> GDP. GDP + H2O <=> GMP + Orthophosphate (R00328, EC 3.6.1.6). Catalysed by soluble calcium-activated nucleotidase 1: Gasu_48820.
  GTP <=> Guanosine 3'-diphosphate 5'-triphosphate. ATP + GTP <=> AMP + Guanosine 3'-diphosphate 5'-triphosphate (R00429, EC 2.7.6.5). Catalysed by GTP pyrophosphokinase: Gasu_36990, Gasu_39890.
  GDP <=> GTP. GTP + Pyruvate <=> GDP + Phosphoenolpyruvate (R00430, EC 2.7.1.40). Catalysed by pyruvate kinase: Gasu_05980, Gasu_43260, Gasu_48930, Gasu_52590.
  Guanine <=> GMP. GMP + Diphosphate <=> Guanine + 5-Phospho-alpha-D-ribose 1-diphosphate (R01229, EC 2.4.2.8). Catalysed by hypoxanthine phosphoribosyltransferase: Gasu_41990.
  Xanthine <=> Xanthosine 5'-phosphate. Xanthosine 5'-phosphate + Diphosphate <=> Xanthine + 5-Phospho-alpha-D-ribose 1-diphosphate (R02142, EC 2.4.2.8). Catalysed by hypoxanthine phosphoribosyltransferase: Gasu_41990.
  Xanthosine 5'-phosphate <=> Xanthosine. Xanthosine 5'-phosphate + H2O <=> Xanthosine + Orthophosphate (R02719, EC 3.1.3.5). Catalysed by 5'-nucleotidase: Gasu_45480, Gasu_60230; 5'/3'-nucleotidase: Gasu_21600.
  1,7-Dimethylxanthine <=> 1,7-Dimethyluric acid. 1,7-Dimethylxanthine + Oxygen + H2O <=> 1,7-Dimethyluric acid + Hydrogen peroxide (R07977, EC 1.17.3.2). Catalysed by xanthine dehydrogenase/oxidase: Gasu_62880.
  dGTP <=> dGMP. dGTP + H2O <=> dGMP + Diphosphate (R01855, EC 3.6.1.-). Catalysed by XTP/dITP diphosphohydrolase: Gasu_04800.
  Deoxyguanosine <=> dGMP. dGMP + H2O <=> Deoxyguanosine + Orthophosphate (R01968, EC 3.1.3.5, 3.1.3.89). Catalysed by 5'-nucleotidase: Gasu_45480, Gasu_60230; 5'/3'-nucleotidase: Gasu_21600; 5'-deoxynucleotidase: Gasu_53670.
  Dihydrofolate <=> Folate. Dihydrofolate + NAD+ <=> Folate + NADH + H+ (R02235, EC 1.5.1.3). Catalysed by dihydrofolate reductase / thymidylate synthase: Gasu_03410.
  Folate <=> Tetrahydrofolate. Tetrahydrofolate + 2 NAD+ <=> Folate + 2 NADH + 2 H+ (R00937, EC 1.5.1.3). Catalysed by dihydrofolate reductase / thymidylate synthase: Gasu_03410.
  Folinic acid <=> 5,10-Methenyltetrahydrofolate. ATP + Folinic acid + H+ <=> ADP + Orthophosphate + 5,10-Methenyltetrahydrofolate (R02301, EC 6.3.3.2). Catalysed by 5-formyltetrahydrofolate cyclo-ligase: Gasu_05990.
  Tetrahydrofolate <=> 10-Formyltetrahydrofolate. L-Methionyl-tRNA + 10-Formyltetrahydrofolate <=> Tetrahydrofolate + N-Formylmethionyl-tRNA (R03940, EC 2.1.2.9). Catalysed by methionyl-tRNA formyltransferase: Gasu_50410.
  Folate <=> Tetrahydrofolate. Tetrahydrofolate + 2 NADP+ <=> Folate + 2 NADPH + 2 H+ (R00940, EC 1.5.1.3). Catalysed by dihydrofolate reductase / thymidylate synthase: Gasu_03410.
  Dihydrofolate <=> Folate. Dihydrofolate + NADP+ <=> Folate + NADPH + H+ (R02236, EC 1.5.1.3). Catalysed by dihydrofolate reductase / thymidylate synthase: Gasu_03410.
  Thiosulfate <=> Sulfite. Thiosulfate + Cyanide ion <=> Sulfite + Thiocyanate (R01931, EC 2.8.1.1). Catalysed by thiosulfate/3-mercaptopyruvate sulfurtransferase: Gasu_60440.
  Sulfate <=> Adenylyl sulfate. ADP + Sulfate <=> Orthophosphate + Adenylyl sulfate (R00530, EC 2.7.7.5). Catalysed by sulfate adenylyltransferase (ADP) / adenylylsulfatase: Gasu_34150.
  AMP <=> Adenosine. ATP + Adenosine <=> ADP + AMP (R00185, EC 2.7.1.20). Catalysed by adenosine kinase: Gasu_08210, Gasu_11970.
  AMP <=> Adenine. AMP + Diphosphate <=> Adenine + 5-Phospho-alpha-D-ribose 1-diphosphate (R00190, EC 2.4.2.7). Catalysed by adenine phosphoribosyltransferase: Gasu_27970.
  dATP <=> dADP. dATP + Pyruvate <=> dADP + Phosphoenolpyruvate (R01138, EC 2.7.1.40). Catalysed by pyruvate kinase: Gasu_05980, Gasu_43260, Gasu_48930, Gasu_52590.
  dADP <=> dAMP. ATP + dAMP <=> ADP + dADP (R01547, EC 2.7.4.3). Catalysed by adenylate kinase: Gasu_02550, Gasu_05370, Gasu_06420, Gasu_41080, Gasu_50690; adenylate kinase: Gasu_39230.
  dAMP <=> Deoxyadenosine. dAMP + H2O <=> Deoxyadenosine + Orthophosphate (R02088, EC 3.1.3.5, 3.1.3.89). Catalysed by 5'-nucleotidase: Gasu_45480, Gasu_60230; 5'/3'-nucleotidase: Gasu_21600; 5'-deoxynucleotidase: Gasu_53670.
  Sulfate <=> Adenylyl sulfate. Adenylyl sulfate + H2O <=> AMP + Sulfate (R00531, EC 3.6.2.1). Catalysed by sulfate adenylyltransferase (ADP) / adenylylsulfatase: Gasu_34150.
  Sulfite <=> Sulfate. Sulfite + Oxygen + H2O <=> Sulfate + Hydrogen peroxide (R00533, EC 1.8.3.1). Catalysed by sulfite oxidase: Gasu_55380.
  S-Sulfanylglutathione <=> Sulfite. S-Sulfanylglutathione + Oxygen + H2O <=> Glutathione + Sulfite (R08678, EC 1.13.11.18). Catalysed by sulfur dioxygenase: Gasu_08440.
  Cob(I)yrinate a,c diamide <=> Adenosyl cobyrinate a,c diamide. Cob(I)yrinate a,c diamide + ATP <=> Adenosyl cobyrinate a,c diamide + Triphosphate (R05220, EC 2.5.1.17). Catalysed by cob(I)alamin adenosyltransferase: Gasu_12460.
  Phytyl diphosphate <=> Geranylgeranyl diphosphate. Geranylgeranyl diphosphate + 3 H+ + 3 NADPH <=> Phytyl diphosphate + 3 NADP+ (R02063, EC 1.3.1.83). Catalysed by geranylgeranyl diphosphate/geranylgeranyl-bacteriochlorophyllide a reductase: Gasu_07190.
  1-(5'-Phosphoribosyl)-5-amino-4-imidazolecarboxamide <=> 5-Amino-4-imidazolecarboxyamide. 1-(5'-Phosphoribosyl)-5-amino-4-imidazolecarboxamide + Diphosphate <=> 5-Amino-4-imidazolecarboxyamide + 5-Phospho-alpha-D-ribose 1-diphosphate (R04378, EC 2.4.2.7). Catalysed by adenine phosphoribosyltransferase: Gasu_27970.
  IMP <=> Hypoxanthine. IMP + Diphosphate <=> Hypoxanthine + 5-Phospho-alpha-D-ribose 1-diphosphate (R01132, EC 2.4.2.8). Catalysed by hypoxanthine phosphoribosyltransferase: Gasu_41990.
  Dimethylallyl diphosphate <=> tRNA containing 6-isopentenyladenosine. Dimethylallyl diphosphate + tRNA adenine <=> Diphosphate + tRNA containing 6-isopentenyladenosine (R01122, EC 2.5.1.75). Catalysed by tRNA dimethylallyltransferase: Gasu_12210, Gasu_63010.
  3-Methyl-2-oxobutanoic acid <=> [Dihydrolipoyllysine-residue (2-methylpropanoyl)transferase] S-(2-methylpropanoyl)dihydrolipoyllysine. 3-Methyl-2-oxobutanoic acid + Enzyme N6-(lipoyl)lysine <=> [Dihydrolipoyllysine-residue (2-methylpropanoyl)transferase] S-(2-methylpropanoyl)dihydrolipoyllysine + CO2 (R01701, EC 1.2.4.4). Catalysed by 2-oxoisovalerate dehydrogenase E1 component subunit alpha: Gasu_42330; 2-oxoisovalerate dehydrogenase E1 component subunit beta: Gasu_28890.
  2-Oxobutanoate <=> 2-(alpha-Hydroxypropyl)thiamine diphosphate. 2-Oxobutanoate + Thiamin diphosphate <=> 2-(alpha-Hydroxypropyl)thiamine diphosphate + CO2 (R10996, EC 1.2.4.4). Catalysed by 2-oxoisovalerate dehydrogenase E1 component subunit alpha: Gasu_42330; 2-oxoisovalerate dehydrogenase E1 component subunit beta: Gasu_28890.
  2-(alpha-Hydroxypropyl)thiamine diphosphate <=> Enzyme N6-(S-propyldihydrolipoyl)lysine. 2-(alpha-Hydroxypropyl)thiamine diphosphate + Enzyme N6-(lipoyl)lysine <=> Enzyme N6-(S-propyldihydrolipoyl)lysine + Thiamin diphosphate (R10997, EC 1.2.4.4). Catalysed by 2-oxoisovalerate dehydrogenase E1 component subunit alpha: Gasu_42330; 2-oxoisovalerate dehydrogenase E1 component subunit beta: Gasu_28890.
  (S)-3-Methyl-2-oxopentanoic acid <=> [Dihydrolipoyllysine-residue (2-methylpropanoyl)transferase] S-(2-methylbutanoyl)dihydrolipoyllysine. (S)-3-Methyl-2-oxopentanoic acid + Enzyme N6-(lipoyl)lysine <=> [Dihydrolipoyllysine-residue (2-methylpropanoyl)transferase] S-(2-methylbutanoyl)dihydrolipoyllysine + CO2 (R04225, EC 1.2.4.4). Catalysed by 2-oxoisovalerate dehydrogenase E1 component subunit alpha: Gasu_42330; 2-oxoisovalerate dehydrogenase E1 component subunit beta: Gasu_28890.
  (S)-2-Methylbutanoyl-CoA <=> [Dihydrolipoyllysine-residue (2-methylpropanoyl)transferase] S-(2-methylbutanoyl)dihydrolipoyllysine. (S)-2-Methylbutanoyl-CoA + Enzyme N6-(dihydrolipoyl)lysine <=> CoA + [Dihydrolipoyllysine-residue (2-methylpropanoyl)transferase] S-(2-methylbutanoyl)dihydrolipoyllysine (R03174, EC 2.3.1.168). Catalysed by 2-oxoisovalerate dehydrogenase E2 component (dihydrolipoyl transacylase): Gasu_28740.
  D-Fructose <=> D-Fructose 6-phosphate. ATP + D-Fructose <=> ADP + D-Fructose 6-phosphate (R00760, EC 2.7.1.4). Catalysed by fructokinase: Gasu_01610.
  D-Fructose 1-phosphate <=> Glycerone phosphate. D-Fructose 1-phosphate <=> Glycerone phosphate + D-Glyceraldehyde (R02568, EC 4.1.2.13). Catalysed by fructose-bisphosphate aldolase, class I: Gasu_01050, Gasu_29160, Gasu_44510, Gasu_51810, Gasu_63700.
  alpha-D-Glucose <=> beta-D-Glucose (R01602, EC 5.1.3.3). Catalysed by aldose 1-epimerase: Gasu_04050.
  beta-D-Glucose <=> beta-D-Glucose 6-phosphate. ATP + beta-D-Glucose <=> ADP + beta-D-Glucose 6-phosphate (R01600, EC 2.7.1.2). Catalysed by glucokinase: Gasu_04750.
  alpha-D-Glucose <=> Dextrin. Dextrin + H2O <=> D-Glucose + Dextrin (R01791, EC 3.2.1.3). Catalysed by glucoamylase: Gasu_25520, Gasu_25530.
  CMP <=> Cytidine. CMP + H2O <=> Cytidine + Orthophosphate (R00511, EC 3.1.3.5). Catalysed by 5'-nucleotidase: Gasu_45480, Gasu_60230; 5'/3'-nucleotidase: Gasu_21600.
  Cytidine <=> Uridine. Cytidine + H2O <=> Uridine + Ammonia (R01878, EC 3.5.4.5). Catalysed by cytidine deaminase: Gasu_41700.
  Malonate <=> Malonyl-CoA. ATP + Malonate + CoA <=> AMP + Diphosphate + Malonyl-CoA (R12300, EC 6.2.1.76, 6.2.1.-). Catalysed by malonyl-CoA/methylmalonyl-CoA synthetase: Gasu_34930.
  Uracil <=> Pseudouridine 5'-phosphate. Uracil + D-Ribose 5-phosphate <=> Pseudouridine 5'-phosphate + H2O (R01055, EC 4.2.1.70). Catalysed by pseudouridylate synthase: Gasu_49580.
  CMP <=> Cytidine. ATP + Cytidine <=> ADP + CMP (R00513, EC 2.7.1.48). Catalysed by uridine kinase: Gasu_11170.
  CMP <=> Cytidine. UTP + Cytidine <=> UDP + CMP (R00516). Catalysed by uridine kinase: Gasu_11170.
  CMP <=> Cytidine. GTP + Cytidine <=> GDP + CMP (R00517, EC 2.7.1.48). Catalysed by uridine kinase: Gasu_11170.
  CMP <=> Cytidine. dATP + Cytidine <=> dADP + CMP (R01548). Catalysed by uridine kinase: Gasu_11170.
  CMP <=> Cytidine. dGTP + Cytidine <=> dGDP + CMP (R02091). Catalysed by uridine kinase: Gasu_11170.
  CMP <=> Cytidine. dCTP + Cytidine <=> dCDP + CMP (R02371). Catalysed by uridine kinase: Gasu_11170.
  CMP <=> Cytidine. dUTP + Cytidine <=> dUDP + CMP (R02372). Catalysed by uridine kinase: Gasu_11170.
  CDP <=> CMP. ATP + CMP <=> ADP + CDP (R00512, EC 2.7.4.14). Catalysed by UMP-CMP kinase: Gasu_21920, Gasu_34660.
  dUDP <=> dUMP. ATP + dUMP <=> ADP + dUDP (R02098, EC 2.7.4.9). Catalysed by dTMP kinase: Gasu_52250.
  dUMP <=> dCMP. dCMP + H2O <=> dUMP + Ammonia (R01663, EC 3.5.4.12). Catalysed by dCMP deaminase: Gasu_12880.
  D-Proline <=> 1-Pyrroline-2-carboxylate. D-Proline + Oxygen <=> 1-Pyrroline-2-carboxylate + Hydrogen peroxide (R02894, EC 1.4.3.3). Catalysed by D-amino-acid oxidase: Gasu_02970.
  Cadaverine <=> 5-Aminopentanal. Cadaverine + H2O + Oxygen <=> 5-Aminopentanal + Ammonia + Hydrogen peroxide (R06740, EC 1.4.3.21). Catalysed by primary-amine oxidase: Gasu_49900, Gasu_54570, Gasu_64640.
  L-Serine <=> L-Cysteine. L-Serine + Hydrogen sulfide <=> L-Cysteine + H2O (R00891, EC 4.2.1.22). Catalysed by cystathionine beta-synthase: Gasu_21070.
  L-Serine <=> 5,10-Methylenetetrahydromethanopterin. L-Serine + 5,6,7,8-Tetrahydromethanopterin <=> 5,10-Methylenetetrahydromethanopterin + Glycine + H2O (R09099, EC 2.1.2.1). Catalysed by glycine hydroxymethyltransferase: Gasu_21520, Gasu_25800, Gasu_44560.
  Uroporphyrinogen I <=> Coproporphyrinogen I. Uroporphyrinogen I <=> Coproporphyrinogen I + 4 CO2 (R04972, EC 4.1.1.37). Catalysed by uroporphyrinogen decarboxylase: Gasu_52210.
  Protoporphyrin <=> Magnesium protoporphyrin. ATP + Protoporphyrin + Magnesium cation + H2O <=> ADP + Orthophosphate + Magnesium protoporphyrin + 2 H+ (R03877, EC 6.6.1.1). Catalysed by magnesium chelatase subunit H: Gasu_12900; magnesium chelatase subunit D: Gasu_14220.
  Magnesium protoporphyrin <=> Magnesium protoporphyrin monomethyl ester. S-Adenosyl-L-methionine + Magnesium protoporphyrin <=> S-Adenosyl-L-homocysteine + Magnesium protoporphyrin monomethyl ester (R04237, EC 2.1.1.11). Catalysed by magnesium-protoporphyrin O-methyltransferase: Gasu_37430.
  Chlorophyllide <=> Chlorophyll a. Chlorophyllide + Phytyl diphosphate <=> Chlorophyll a + Diphosphate (R06284, EC 2.5.1.62). Catalysed by chlorophyll/bacteriochlorophyll a synthase: Gasu_27160.
  Protochlorophyllide <=> Chlorophyllide. Chlorophyllide + Oxidized ferredoxin + 2 ADP + 2 Orthophosphate <=> Protochlorophyllide + Reduced ferredoxin + 2 ATP + 2 H2O (R06282, EC 1.3.7.7). Catalysed by light-independent protochlorophyllide reductase subunit L: Gasu_40000, chlL (JL72_p031); light-independent protochlorophyllide reductase subunit B: Gasu_40410, chlB (JL72_p133).
  Heme <=> Heme O. Heme + H2O + trans,trans-Farnesyl diphosphate <=> Heme O + Diphosphate (R07411, EC 2.5.1.141). Catalysed by heme o synthase: Gasu_53250.
  Heme <=> Biliverdin. Heme + 6 Reduced ferredoxin + 3 Oxygen + 6 H+ <=> Biliverdin + Fe2+ + CO + 6 Oxidized ferredoxin + 3 H2O (R11579, EC 1.14.15.20). Catalysed by heme oxygenase (biliverdin-producing, ferredoxin): Gasu_13630, Gasu_19790.
  Hydroxyproline <=> L-1-Pyrroline-3-hydroxy-5-carboxylate. Hydroxyproline + NAD+ <=> L-1-Pyrroline-3-hydroxy-5-carboxylate + NADH + H+ (R03291, EC 1.5.1.2). Catalysed by pyrroline-5-carboxylate reductase: Gasu_12380, Gasu_33730.
  Hydroxyproline <=> L-1-Pyrroline-3-hydroxy-5-carboxylate. Hydroxyproline + NADP+ <=> L-1-Pyrroline-3-hydroxy-5-carboxylate + NADPH + H+ (R03293, EC 1.5.1.2). Catalysed by pyrroline-5-carboxylate reductase: Gasu_12380, Gasu_33730.
  alpha-D-Ribose 1-phosphate <=> D-Ribose 5-phosphate (R01057, EC 5.4.2.2, 5.4.2.7). Catalysed by phosphoglucomutase: Gasu_08170, Gasu_46280; phosphoglucomutase / phosphopentomutase: Gasu_28550.
  UMP <=> Uridine. UMP + H2O <=> Uridine + Orthophosphate (R00963, EC 3.1.3.5). Catalysed by 5'-nucleotidase: Gasu_45480, Gasu_60230; 5'/3'-nucleotidase: Gasu_21600.
  UMP <=> Uracil. UMP + Diphosphate <=> Uracil + 5-Phospho-alpha-D-ribose 1-diphosphate (R00966, EC 2.4.2.9). Catalysed by uracil phosphoribosyltransferase: Gasu_51620.
  UMP <=> Uridine. UTP + Uridine <=> UDP + UMP (R00967). Catalysed by uridine kinase: Gasu_11170.
  UMP <=> Uridine. GTP + Uridine <=> GDP + UMP (R00968, EC 2.7.1.48). Catalysed by uridine kinase: Gasu_11170.
  UMP <=> Uridine. ITP + Uridine <=> IDP + UMP (R00970). Catalysed by uridine kinase: Gasu_11170.
  UMP <=> Uridine. dGTP + Uridine <=> dGDP + UMP (R01880). Catalysed by uridine kinase: Gasu_11170.

Name of this pathway: Metabolic pathways - Galdieria sulphuraria
KEGG pathway gsl01100
